Vitamin B2 metabolism in Streptococcus mutans TCI 145
Subsystem of AGORA2 Streptococcus mutans TCI 145, a genome-scale metabolic model of Streptococcus mutans TCI 145, version 2.01. It holds 6 reactions and 12 genes.

- 4 Fe2+ + 4 H+ + O2 => 4 Fe3+ + 2 H2O in the cytosol. Ferroxidase (EC 1.16.3.1), encoded by K7A_RS0102425. MetaNetX MNXR2250.
- ATP + GTP => AMP + Guanosine 3-diphosphate 5-triphosphate + H+ in the cytosol. GTP diphosphokinase (EC 2.7.6.5), encoded by K7A_RS0109025 or (yjbM or K7A_RS0104695 or K7A_RS0104105). MetaNetX MNXR69192.
- H2O + NMN => phosphate + N-Ribosylnicotinamide in the cytosol. 5-Nucleotidase (dTMP) (EC 3.1.3.35, 3.1.3.5, 3.1.3.89), encoded by WP_032497963.1 or K7A_RS0105425 or WP_019320717.1. MetaNetX MNXR15016.
- ATP + Riboflavin => ADP + FMN + H+ in the cytosol. Riboflavin Kinase (EC 2.7.1.26), encoded by K7A_RS0105145 and K7A_RS0105145. KEGG R00549; MetaNetX MNXR103429.
- ATP + FMN + H+ => FAD + Diphosphate in the cytosol. FMN Adenylyltransferase (EC 2.7.7.2), encoded by K7A_RS0105145 and K7A_RS0105145. Rhea 17240; KEGG R00161; MetaNetX MNXR95501.
- FMN + H+ + NADH => Reduced FMN + NAD+ in the cytosol. FMN reductase (EC 1.5.1.29), encoded by WP_002269739.1 or I6L88_RS09460 or I6L88_RS03975. MetaNetX MNXR69003.